One subsystem of ecModel_batch (SysBioChalmers/EnzymeConstrained_humanModels), a genome-scale metabolic model of Homo sapiens: 187 reactions and 52 genes.

1. HMR_6974
   lysine => L-lysine + H2O  (cytosol)

2. (arm)
   L-lysine + SAM => pmet_HMR_6975  (cytosol)
   Genes: (KMT2C and KMT2B) or (KMT2C and KMT2D) or KMT2E or SETD1A or SUV39H1 or DOT1L or NSD2 or KMT5B or ASH1L or KMT2A or KMT5C or SETDB2 or SETD1B or SETDB1 or ENSG00000145391 or NSD3 or SUV39H2 or NSD1 or SETMAR or EHMT1 or SETD2 or KMT5A or SMYD3 or EHMT2

3. (No1)
   pmet_HMR_6975 [cytosol] + 0.045537 prot_Q8NEZ4 [extracellular] + 0.045537 prot_Q9UMN6 [extracellular] => N6-methyl-L-lysine [cytosol] + SAH [cytosol]
   Genes: KMT2C and KMT2B

4. (arm)
   N6-methyl-L-lysine + SAM => pmet_HMR_6976  (cytosol)
   Genes: (KMT2C and KMT2B) or (KMT2C and KMT2D) or KMT2E or SETD1A or SUV39H1 or DOT1L or NSD2 or KMT5B or ASH1L or KMT2A or KMT5C or SETDB2 or SETD1B or SETDB1 or ENSG00000145391 or NSD3 or SUV39H2 or NSD1 or SETMAR or EHMT1 or SETD2 or KMT5A or SMYD3 or EHMT2

5. (No1)
   0.045537 prot_Q8NEZ4 [extracellular] + 0.045537 prot_Q9UMN6 [extracellular] + pmet_HMR_6976 [cytosol] => N6,N6-dimethyl-L-lysine [cytosol] + SAH [cytosol]
   Genes: KMT2C and KMT2B

6. (arm)
   N6,N6-dimethyl-L-lysine + SAM => pmet_HMR_6977  (cytosol)
   Genes: (KMT2C and KMT2B) or (KMT2C and KMT2D) or KMT2E or SETD1A or SUV39H1 or DOT1L or NSD2 or KMT5B or ASH1L or KMT2A or KMT5C or SETDB2 or SETD1B or SETDB1 or ENSG00000145391 or NSD3 or SUV39H2 or NSD1 or SETMAR or EHMT1 or SETD2 or KMT5A or SMYD3 or EHMT2

7. (No1)
   0.045537 prot_Q8NEZ4 [extracellular] + 0.045537 prot_Q9UMN6 [extracellular] + pmet_HMR_6977 [cytosol] => N6,N6,N6-trimethyl-L-lysine [cytosol] + SAH [cytosol]
   Genes: KMT2C and KMT2B

8. (No1)
   N6,N6,N6-trimethyl-L-lysine [cytosol] + H2O [cytosol] + 6.6454e-07 prot_P61009 [extracellular] + 6.6454e-07 prot_P67812 [extracellular] + 6.6454e-07 prot_Q15005 [extracellular] + 6.6454e-07 prot_Q9BY50 [extracellular] + 6.6454e-07 prot_Q9Y6A9 [extracellular] => 2 H+ [cytosol] + N6,N6,N6-trimethyl-L-lysine [cytosol]
   Genes: SPCS1 and SPCS2 and SPCS3 and SEC11A and SEC11C

9. (No1)
   AKG [cytosol] + N6,N6,N6-trimethyl-L-lysine [cytosol] + O2 [cytosol] + 0.0032691 prot_Q9NVH6 [extracellular] => 3-hydroxy-N6,N6,N6-trimethyl-L-lysine [cytosol] + CO2 [cytosol] + succinate [cytosol]
   Genes: TMLHE

10. (No1)
   3-hydroxy-N6,N6,N6-trimethyl-L-lysine [cytosol] + H+ [cytosol] + 1.8519e-05 prot_P34897 [extracellular] => 4-trimethylammoniobutanal [cytosol] + glycine [cytosol]
   Genes: SHMT2

11. (No1)
   4-trimethylammoniobutanal [cytosol] + H2O [cytosol] + NAD+ [cytosol] + 7.9365e-05 prot_P49189 [extracellular] => gamma-butyrobetaine [cytosol] + 2 H+ [cytosol] + NADH [cytosol]
   Genes: ALDH9A1

12. (No1)
   AKG [cytosol] + gamma-butyrobetaine [cytosol] + O2 [cytosol] + 8.1699e-06 prot_O75936 [extracellular] => CO2 [cytosol] + L-carnitine [cytosol] + succinate [cytosol]
   Genes: BBOX1

13. (No2)
   0.045537 prot_Q8NEZ4 [extracellular] + 0.045537 prot_O14686 [extracellular] + pmet_HMR_6977 [cytosol] => N6,N6,N6-trimethyl-L-lysine [cytosol] + SAH [cytosol]
   Genes: KMT2C and KMT2D

14. (No3)
   0.045537 prot_Q8IZD2 [extracellular] + pmet_HMR_6977 [cytosol] => N6,N6,N6-trimethyl-L-lysine [cytosol] + SAH [cytosol]
   Genes: KMT2E

15. (No4)
   0.045537 prot_O15047 [extracellular] + pmet_HMR_6977 [cytosol] => N6,N6,N6-trimethyl-L-lysine [cytosol] + SAH [cytosol]
   Genes: SETD1A

16. (No5)
   0.045537 prot_O43463 [extracellular] + pmet_HMR_6977 [cytosol] => N6,N6,N6-trimethyl-L-lysine [cytosol] + SAH [cytosol]
   Genes: SUV39H1

17. (No6)
   0.045537 prot_Q8TEK3 [extracellular] + pmet_HMR_6977 [cytosol] => N6,N6,N6-trimethyl-L-lysine [cytosol] + SAH [cytosol]
   Genes: DOT1L

18. (No7)
   0.045537 prot_O96028 [extracellular] + pmet_HMR_6977 [cytosol] => N6,N6,N6-trimethyl-L-lysine [cytosol] + SAH [cytosol]
   Genes: NSD2

19. (No8)
   0.045537 prot_Q4FZB7 [extracellular] + pmet_HMR_6977 [cytosol] => N6,N6,N6-trimethyl-L-lysine [cytosol] + SAH [cytosol]
   Genes: KMT5B

20. (No9)
   0.045537 prot_Q9NR48 [extracellular] + pmet_HMR_6977 [cytosol] => N6,N6,N6-trimethyl-L-lysine [cytosol] + SAH [cytosol]
   Genes: ASH1L

21. (No10)
   0.045537 prot_Q03164 [extracellular] + pmet_HMR_6977 [cytosol] => N6,N6,N6-trimethyl-L-lysine [cytosol] + SAH [cytosol]
   Genes: KMT2A

22. (No11)
   0.045537 prot_Q86Y97 [extracellular] + pmet_HMR_6977 [cytosol] => N6,N6,N6-trimethyl-L-lysine [cytosol] + SAH [cytosol]
   Genes: KMT5C

23. (No12)
   0.045537 prot_Q96T68 [extracellular] + pmet_HMR_6977 [cytosol] => N6,N6,N6-trimethyl-L-lysine [cytosol] + SAH [cytosol]
   Genes: SETDB2

24. (No13)
   0.045537 prot_Q9UPS6 [extracellular] + pmet_HMR_6977 [cytosol] => N6,N6,N6-trimethyl-L-lysine [cytosol] + SAH [cytosol]
   Genes: SETD1B

25. (No14)
   0.045537 prot_Q15047 [extracellular] + pmet_HMR_6977 [cytosol] => N6,N6,N6-trimethyl-L-lysine [cytosol] + SAH [cytosol]
   Genes: SETDB1

26. (No15)
   0.045537 prot_Q8WTS6 [extracellular] + pmet_HMR_6977 [cytosol] => N6,N6,N6-trimethyl-L-lysine [cytosol] + SAH [cytosol]
   Genes: ENSG00000145391

27. (No16)
   0.045537 prot_Q9BZ95 [extracellular] + pmet_HMR_6977 [cytosol] => N6,N6,N6-trimethyl-L-lysine [cytosol] + SAH [cytosol]
   Genes: NSD3

28. (No17)
   0.045537 prot_Q9H5I1 [extracellular] + pmet_HMR_6977 [cytosol] => N6,N6,N6-trimethyl-L-lysine [cytosol] + SAH [cytosol]
   Genes: SUV39H2

29. (No18)
   0.045537 prot_Q96L73 [extracellular] + pmet_HMR_6977 [cytosol] => N6,N6,N6-trimethyl-L-lysine [cytosol] + SAH [cytosol]
   Genes: NSD1

30. (No19)
   2.2011e-08 prot_Q53H47 [extracellular] + pmet_HMR_6977 [cytosol] => N6,N6,N6-trimethyl-L-lysine [cytosol] + SAH [cytosol]
   Genes: SETMAR

31. (No20)
   3.1566e-06 prot_Q9H9B1 [extracellular] + pmet_HMR_6977 [cytosol] => N6,N6,N6-trimethyl-L-lysine [cytosol] + SAH [cytosol]
   Genes: EHMT1

32. (No21)
   0.045537 prot_Q9BYW2 [extracellular] + pmet_HMR_6977 [cytosol] => N6,N6,N6-trimethyl-L-lysine [cytosol] + SAH [cytosol]
   Genes: SETD2

33. (No22)
   3.1566e-06 prot_Q9NQR1 [extracellular] + pmet_HMR_6977 [cytosol] => N6,N6,N6-trimethyl-L-lysine [cytosol] + SAH [cytosol]
   Genes: KMT5A

34. (No23)
   0.045537 prot_Q9H7B4 [extracellular] + pmet_HMR_6977 [cytosol] => N6,N6,N6-trimethyl-L-lysine [cytosol] + SAH [cytosol]
   Genes: SMYD3

35. (No24)
   3.1566e-06 prot_Q96KQ7 [extracellular] + pmet_HMR_6977 [cytosol] => N6,N6,N6-trimethyl-L-lysine [cytosol] + SAH [cytosol]
   Genes: EHMT2

36. (No2)
   0.045537 prot_Q8NEZ4 [extracellular] + 0.045537 prot_O14686 [extracellular] + pmet_HMR_6976 [cytosol] => N6,N6-dimethyl-L-lysine [cytosol] + SAH [cytosol]
   Genes: KMT2C and KMT2D

37. (No3)
   0.045537 prot_Q8IZD2 [extracellular] + pmet_HMR_6976 [cytosol] => N6,N6-dimethyl-L-lysine [cytosol] + SAH [cytosol]
   Genes: KMT2E

38. (No4)
   0.045537 prot_O15047 [extracellular] + pmet_HMR_6976 [cytosol] => N6,N6-dimethyl-L-lysine [cytosol] + SAH [cytosol]
   Genes: SETD1A

39. (No5)
   0.045537 prot_O43463 [extracellular] + pmet_HMR_6976 [cytosol] => N6,N6-dimethyl-L-lysine [cytosol] + SAH [cytosol]
   Genes: SUV39H1

40. (No6)
   0.045537 prot_Q8TEK3 [extracellular] + pmet_HMR_6976 [cytosol] => N6,N6-dimethyl-L-lysine [cytosol] + SAH [cytosol]
   Genes: DOT1L

41. (No7)
   0.045537 prot_O96028 [extracellular] + pmet_HMR_6976 [cytosol] => N6,N6-dimethyl-L-lysine [cytosol] + SAH [cytosol]
   Genes: NSD2

42. (No8)
   0.045537 prot_Q4FZB7 [extracellular] + pmet_HMR_6976 [cytosol] => N6,N6-dimethyl-L-lysine [cytosol] + SAH [cytosol]
   Genes: KMT5B

43. (No9)
   0.045537 prot_Q9NR48 [extracellular] + pmet_HMR_6976 [cytosol] => N6,N6-dimethyl-L-lysine [cytosol] + SAH [cytosol]
   Genes: ASH1L

44. (No10)
   0.045537 prot_Q03164 [extracellular] + pmet_HMR_6976 [cytosol] => N6,N6-dimethyl-L-lysine [cytosol] + SAH [cytosol]
   Genes: KMT2A

45. (No11)
   0.045537 prot_Q86Y97 [extracellular] + pmet_HMR_6976 [cytosol] => N6,N6-dimethyl-L-lysine [cytosol] + SAH [cytosol]
   Genes: KMT5C

46. (No12)
   0.045537 prot_Q96T68 [extracellular] + pmet_HMR_6976 [cytosol] => N6,N6-dimethyl-L-lysine [cytosol] + SAH [cytosol]
   Genes: SETDB2

47. (No13)
   0.045537 prot_Q9UPS6 [extracellular] + pmet_HMR_6976 [cytosol] => N6,N6-dimethyl-L-lysine [cytosol] + SAH [cytosol]
   Genes: SETD1B

48. (No14)
   0.045537 prot_Q15047 [extracellular] + pmet_HMR_6976 [cytosol] => N6,N6-dimethyl-L-lysine [cytosol] + SAH [cytosol]
   Genes: SETDB1

49. (No15)
   0.045537 prot_Q8WTS6 [extracellular] + pmet_HMR_6976 [cytosol] => N6,N6-dimethyl-L-lysine [cytosol] + SAH [cytosol]
   Genes: ENSG00000145391

50. (No16)
   0.045537 prot_Q9BZ95 [extracellular] + pmet_HMR_6976 [cytosol] => N6,N6-dimethyl-L-lysine [cytosol] + SAH [cytosol]
   Genes: NSD3

51. (No17)
   0.045537 prot_Q9H5I1 [extracellular] + pmet_HMR_6976 [cytosol] => N6,N6-dimethyl-L-lysine [cytosol] + SAH [cytosol]
   Genes: SUV39H2

52. (No18)
   0.045537 prot_Q96L73 [extracellular] + pmet_HMR_6976 [cytosol] => N6,N6-dimethyl-L-lysine [cytosol] + SAH [cytosol]
   Genes: NSD1

53. (No19)
   2.2011e-08 prot_Q53H47 [extracellular] + pmet_HMR_6976 [cytosol] => N6,N6-dimethyl-L-lysine [cytosol] + SAH [cytosol]
   Genes: SETMAR

54. (No20)
   3.1566e-06 prot_Q9H9B1 [extracellular] + pmet_HMR_6976 [cytosol] => N6,N6-dimethyl-L-lysine [cytosol] + SAH [cytosol]
   Genes: EHMT1

55. (No21)
   0.045537 prot_Q9BYW2 [extracellular] + pmet_HMR_6976 [cytosol] => N6,N6-dimethyl-L-lysine [cytosol] + SAH [cytosol]
   Genes: SETD2

56. (No22)
   3.1566e-06 prot_Q9NQR1 [extracellular] + pmet_HMR_6976 [cytosol] => N6,N6-dimethyl-L-lysine [cytosol] + SAH [cytosol]
   Genes: KMT5A

57. (No23)
   0.045537 prot_Q9H7B4 [extracellular] + pmet_HMR_6976 [cytosol] => N6,N6-dimethyl-L-lysine [cytosol] + SAH [cytosol]
   Genes: SMYD3

58. (No24)
   3.1566e-06 prot_Q96KQ7 [extracellular] + pmet_HMR_6976 [cytosol] => N6,N6-dimethyl-L-lysine [cytosol] + SAH [cytosol]
   Genes: EHMT2

59. (No2)
   pmet_HMR_6975 [cytosol] + 0.045537 prot_Q8NEZ4 [extracellular] + 0.045537 prot_O14686 [extracellular] => N6-methyl-L-lysine [cytosol] + SAH [cytosol]
   Genes: KMT2C and KMT2D

60. (No3)
   pmet_HMR_6975 [cytosol] + 0.045537 prot_Q8IZD2 [extracellular] => N6-methyl-L-lysine [cytosol] + SAH [cytosol]
   Genes: KMT2E

61. (No4)
   pmet_HMR_6975 [cytosol] + 0.045537 prot_O15047 [extracellular] => N6-methyl-L-lysine [cytosol] + SAH [cytosol]
   Genes: SETD1A

62. (No5)
   pmet_HMR_6975 [cytosol] + 0.045537 prot_O43463 [extracellular] => N6-methyl-L-lysine [cytosol] + SAH [cytosol]
   Genes: SUV39H1

63. (No6)
   pmet_HMR_6975 [cytosol] + 0.045537 prot_Q8TEK3 [extracellular] => N6-methyl-L-lysine [cytosol] + SAH [cytosol]
   Genes: DOT1L

64. (No7)
   pmet_HMR_6975 [cytosol] + 0.045537 prot_O96028 [extracellular] => N6-methyl-L-lysine [cytosol] + SAH [cytosol]
   Genes: NSD2

65. (No8)
   pmet_HMR_6975 [cytosol] + 0.045537 prot_Q4FZB7 [extracellular] => N6-methyl-L-lysine [cytosol] + SAH [cytosol]
   Genes: KMT5B

66. (No9)
   pmet_HMR_6975 [cytosol] + 0.045537 prot_Q9NR48 [extracellular] => N6-methyl-L-lysine [cytosol] + SAH [cytosol]
   Genes: ASH1L

67. (No10)
   pmet_HMR_6975 [cytosol] + 0.045537 prot_Q03164 [extracellular] => N6-methyl-L-lysine [cytosol] + SAH [cytosol]
   Genes: KMT2A

68. (No11)
   pmet_HMR_6975 [cytosol] + 0.045537 prot_Q86Y97 [extracellular] => N6-methyl-L-lysine [cytosol] + SAH [cytosol]
   Genes: KMT5C

69. (No12)
   pmet_HMR_6975 [cytosol] + 0.045537 prot_Q96T68 [extracellular] => N6-methyl-L-lysine [cytosol] + SAH [cytosol]
   Genes: SETDB2

70. (No13)
   pmet_HMR_6975 [cytosol] + 0.045537 prot_Q9UPS6 [extracellular] => N6-methyl-L-lysine [cytosol] + SAH [cytosol]
   Genes: SETD1B

71. (No14)
   pmet_HMR_6975 [cytosol] + 0.045537 prot_Q15047 [extracellular] => N6-methyl-L-lysine [cytosol] + SAH [cytosol]
   Genes: SETDB1

72. (No15)
   pmet_HMR_6975 [cytosol] + 0.045537 prot_Q8WTS6 [extracellular] => N6-methyl-L-lysine [cytosol] + SAH [cytosol]
   Genes: ENSG00000145391

73. (No16)
   pmet_HMR_6975 [cytosol] + 0.045537 prot_Q9BZ95 [extracellular] => N6-methyl-L-lysine [cytosol] + SAH [cytosol]
   Genes: NSD3

74. (No17)
   pmet_HMR_6975 [cytosol] + 0.045537 prot_Q9H5I1 [extracellular] => N6-methyl-L-lysine [cytosol] + SAH [cytosol]
   Genes: SUV39H2

75. (No18)
   pmet_HMR_6975 [cytosol] + 0.045537 prot_Q96L73 [extracellular] => N6-methyl-L-lysine [cytosol] + SAH [cytosol]
   Genes: NSD1

76. (No19)
   pmet_HMR_6975 [cytosol] + 2.2011e-08 prot_Q53H47 [extracellular] => N6-methyl-L-lysine [cytosol] + SAH [cytosol]
   Genes: SETMAR

77. (No20)
   pmet_HMR_6975 [cytosol] + 3.1566e-06 prot_Q9H9B1 [extracellular] => N6-methyl-L-lysine [cytosol] + SAH [cytosol]
   Genes: EHMT1

78. (No21)
   pmet_HMR_6975 [cytosol] + 0.045537 prot_Q9BYW2 [extracellular] => N6-methyl-L-lysine [cytosol] + SAH [cytosol]
   Genes: SETD2

79. (No22)
   pmet_HMR_6975 [cytosol] + 3.1566e-06 prot_Q9NQR1 [extracellular] => N6-methyl-L-lysine [cytosol] + SAH [cytosol]
   Genes: KMT5A

80. (No23)
   pmet_HMR_6975 [cytosol] + 0.045537 prot_Q9H7B4 [extracellular] => N6-methyl-L-lysine [cytosol] + SAH [cytosol]
   Genes: SMYD3

81. (No24)
   pmet_HMR_6975 [cytosol] + 3.1566e-06 prot_Q96KQ7 [extracellular] => N6-methyl-L-lysine [cytosol] + SAH [cytosol]
   Genes: EHMT2

82. (arm)
   L-lysine + AKG + 2 H+ + O2 => pmet_HMR_6983  (cytosol)
   Genes: PLOD1 or PLOD3 or PLOD2 or CERCAM

83. (No1)
   pmet_HMR_6983 [cytosol] + 0.00010684 prot_Q02809 [extracellular] => CO2 [cytosol] + H2O [cytosol] + procollagen-5-hydroxy-L-lysine [cytosol] + succinate [cytosol]
   Genes: PLOD1

84. (arm)
   procollagen-5-hydroxy-L-lysine + UDP-galactose => pmet_HMR_6984  (cytosol)
   Genes: PLOD3 or COLGALT1 or COLGALT2

85. (No1)
   0.00010684 prot_O60568 [extracellular] + pmet_HMR_6984 [cytosol] => 5-(D-galactosyloxy)-L-lysine-procollagen [cytosol] + H+ [cytosol] + UDP [cytosol]
   Genes: PLOD3

86. (No1)
   5-(D-galactosyloxy)-L-lysine-procollagen [cytosol] + UDP-glucose [cytosol] + 0.00010684 prot_O60568 [extracellular] => 1,2-D-glucosyl-5-D-(galactosyloxy)-L-lysine-procollagen [cytosol] + H+ [cytosol] + UDP [cytosol]
   Genes: PLOD3

87. (No2)
   pmet_HMR_6984 [cytosol] + 0.0025195 prot_Q8NBJ5 [extracellular] => 5-(D-galactosyloxy)-L-lysine-procollagen [cytosol] + H+ [cytosol] + UDP [cytosol]
   Genes: COLGALT1

88. (No3)
   pmet_HMR_6984 [cytosol] + 0.0025195 prot_Q8IYK4 [extracellular] => 5-(D-galactosyloxy)-L-lysine-procollagen [cytosol] + H+ [cytosol] + UDP [cytosol]
   Genes: COLGALT2

89. (No2)
   pmet_HMR_6983 [cytosol] + 0.00010684 prot_O60568 [extracellular] => CO2 [cytosol] + H2O [cytosol] + procollagen-5-hydroxy-L-lysine [cytosol] + succinate [cytosol]
   Genes: PLOD3

90. (No3)
   pmet_HMR_6983 [cytosol] + 0.00010684 prot_O00469 [extracellular] => CO2 [cytosol] + H2O [cytosol] + procollagen-5-hydroxy-L-lysine [cytosol] + succinate [cytosol]
   Genes: PLOD2

91. (No4)
   pmet_HMR_6983 [cytosol] + 0.00010684 prot_Q5T4B2 [extracellular] => CO2 [cytosol] + H2O [cytosol] + procollagen-5-hydroxy-L-lysine [cytosol] + succinate [cytosol]
   Genes: CERCAM

92. (arm)
   L-lysine + SAM => pmet_HMR_8025  (nucleus)
   Genes: (KMT2C and KMT2B) or (KMT2C and KMT2D) or KMT2E or SETD1A or SUV39H1 or DOT1L or EZH2 or EZH1 or NSD2 or KMT5B or ASH1L or KMT2A or KMT5C or SETDB2 or SETD1B or SETDB1 or ENSG00000145391 or NSD3 or SUV39H2 or NSD1 or SETMAR or EHMT1 or SETD2 or KMT5A or EHMT2

93. (No1)
   0.045537 prot_Q8NEZ4 [extracellular] + 0.045537 prot_Q9UMN6 [extracellular] + pmet_HMR_8025 [nucleus] => histone-N6-methyl-L-lysine [nucleus] + SAH [nucleus]
   Genes: KMT2C and KMT2B

94. (arm)
   histone-N6-methyl-L-lysine + SAM => pmet_HMR_8026  (nucleus)
   Genes: (KMT2C and KMT2B) or (KMT2C and KMT2D) or KMT2E or SETD1A or SUV39H1 or DOT1L or EZH2 or EZH1 or NSD2 or KMT5B or ASH1L or KMT2A or KMT5C or SETDB2 or SETD1B or SETDB1 or ENSG00000145391 or NSD3 or SUV39H2 or NSD1 or SETMAR or EHMT1 or SETD2 or KMT5A or EHMT2

95. (No1)
   0.045537 prot_Q8NEZ4 [extracellular] + 0.045537 prot_Q9UMN6 [extracellular] + pmet_HMR_8026 [nucleus] => N6,N6-dimethyl-L-lysine [nucleus] + SAH [nucleus]
   Genes: KMT2C and KMT2B

96. (arm)
   N6,N6-dimethyl-L-lysine + SAM => pmet_HMR_8027  (nucleus)
   Genes: (KMT2C and KMT2B) or (KMT2C and KMT2D) or KMT2E or SETD1A or SUV39H1 or DOT1L or EZH2 or EZH1 or NSD2 or KMT5B or ASH1L or KMT2A or KMT5C or SETDB2 or SETD1B or SETDB1 or ENSG00000145391 or NSD3 or SUV39H2 or NSD1 or SETMAR or EHMT1 or SETD2 or KMT5A or EHMT2

97. (No1)
   0.045537 prot_Q8NEZ4 [extracellular] + 0.045537 prot_Q9UMN6 [extracellular] + pmet_HMR_8027 [nucleus] => N6,N6,N6-trimethyl-L-lysine [nucleus] + SAH [nucleus]
   Genes: KMT2C and KMT2B

98. (No2)
   0.045537 prot_Q8NEZ4 [extracellular] + 0.045537 prot_O14686 [extracellular] + pmet_HMR_8027 [nucleus] => N6,N6,N6-trimethyl-L-lysine [nucleus] + SAH [nucleus]
   Genes: KMT2C and KMT2D

99. (No3)
   0.045537 prot_Q8IZD2 [extracellular] + pmet_HMR_8027 [nucleus] => N6,N6,N6-trimethyl-L-lysine [nucleus] + SAH [nucleus]
   Genes: KMT2E

100. (No4)
   0.045537 prot_O15047 [extracellular] + pmet_HMR_8027 [nucleus] => N6,N6,N6-trimethyl-L-lysine [nucleus] + SAH [nucleus]
   Genes: SETD1A

101. (No5)
   0.045537 prot_O43463 [extracellular] + pmet_HMR_8027 [nucleus] => N6,N6,N6-trimethyl-L-lysine [nucleus] + SAH [nucleus]
   Genes: SUV39H1

102. (No6)
   0.045537 prot_Q8TEK3 [extracellular] + pmet_HMR_8027 [nucleus] => N6,N6,N6-trimethyl-L-lysine [nucleus] + SAH [nucleus]
   Genes: DOT1L

103. (No7)
   0.045537 prot_Q15910 [extracellular] + pmet_HMR_8027 [nucleus] => N6,N6,N6-trimethyl-L-lysine [nucleus] + SAH [nucleus]
   Genes: EZH2

104. (No8)
   0.045537 prot_Q92800 [extracellular] + pmet_HMR_8027 [nucleus] => N6,N6,N6-trimethyl-L-lysine [nucleus] + SAH [nucleus]
   Genes: EZH1

105. (No9)
   0.045537 prot_O96028 [extracellular] + pmet_HMR_8027 [nucleus] => N6,N6,N6-trimethyl-L-lysine [nucleus] + SAH [nucleus]
   Genes: NSD2

106. (No10)
   0.045537 prot_Q4FZB7 [extracellular] + pmet_HMR_8027 [nucleus] => N6,N6,N6-trimethyl-L-lysine [nucleus] + SAH [nucleus]
   Genes: KMT5B

107. (No11)
   0.045537 prot_Q9NR48 [extracellular] + pmet_HMR_8027 [nucleus] => N6,N6,N6-trimethyl-L-lysine [nucleus] + SAH [nucleus]
   Genes: ASH1L

108. (No12)
   0.045537 prot_Q03164 [extracellular] + pmet_HMR_8027 [nucleus] => N6,N6,N6-trimethyl-L-lysine [nucleus] + SAH [nucleus]
   Genes: KMT2A

109. (No13)
   0.045537 prot_Q86Y97 [extracellular] + pmet_HMR_8027 [nucleus] => N6,N6,N6-trimethyl-L-lysine [nucleus] + SAH [nucleus]
   Genes: KMT5C

110. (No14)
   0.045537 prot_Q96T68 [extracellular] + pmet_HMR_8027 [nucleus] => N6,N6,N6-trimethyl-L-lysine [nucleus] + SAH [nucleus]
   Genes: SETDB2

111. (No15)
   0.045537 prot_Q9UPS6 [extracellular] + pmet_HMR_8027 [nucleus] => N6,N6,N6-trimethyl-L-lysine [nucleus] + SAH [nucleus]
   Genes: SETD1B

112. (No16)
   0.045537 prot_Q15047 [extracellular] + pmet_HMR_8027 [nucleus] => N6,N6,N6-trimethyl-L-lysine [nucleus] + SAH [nucleus]
   Genes: SETDB1

113. (No17)
   0.045537 prot_Q8WTS6 [extracellular] + pmet_HMR_8027 [nucleus] => N6,N6,N6-trimethyl-L-lysine [nucleus] + SAH [nucleus]
   Genes: ENSG00000145391

114. (No18)
   0.045537 prot_Q9BZ95 [extracellular] + pmet_HMR_8027 [nucleus] => N6,N6,N6-trimethyl-L-lysine [nucleus] + SAH [nucleus]
   Genes: NSD3

115. (No19)
   0.045537 prot_Q9H5I1 [extracellular] + pmet_HMR_8027 [nucleus] => N6,N6,N6-trimethyl-L-lysine [nucleus] + SAH [nucleus]
   Genes: SUV39H2

116. (No20)
   0.045537 prot_Q96L73 [extracellular] + pmet_HMR_8027 [nucleus] => N6,N6,N6-trimethyl-L-lysine [nucleus] + SAH [nucleus]
   Genes: NSD1

117. (No21)
   2.2011e-08 prot_Q53H47 [extracellular] + pmet_HMR_8027 [nucleus] => N6,N6,N6-trimethyl-L-lysine [nucleus] + SAH [nucleus]
   Genes: SETMAR

118. (No22)
   3.1566e-06 prot_Q9H9B1 [extracellular] + pmet_HMR_8027 [nucleus] => N6,N6,N6-trimethyl-L-lysine [nucleus] + SAH [nucleus]
   Genes: EHMT1

119. (No23)
   0.045537 prot_Q9BYW2 [extracellular] + pmet_HMR_8027 [nucleus] => N6,N6,N6-trimethyl-L-lysine [nucleus] + SAH [nucleus]
   Genes: SETD2

120. (No24)
   3.1566e-06 prot_Q9NQR1 [extracellular] + pmet_HMR_8027 [nucleus] => N6,N6,N6-trimethyl-L-lysine [nucleus] + SAH [nucleus]
   Genes: KMT5A

121. (No25)
   3.1566e-06 prot_Q96KQ7 [extracellular] + pmet_HMR_8027 [nucleus] => N6,N6,N6-trimethyl-L-lysine [nucleus] + SAH [nucleus]
   Genes: EHMT2

122. (No2)
   0.045537 prot_Q8NEZ4 [extracellular] + 0.045537 prot_O14686 [extracellular] + pmet_HMR_8026 [nucleus] => N6,N6-dimethyl-L-lysine [nucleus] + SAH [nucleus]
   Genes: KMT2C and KMT2D

123. (No3)
   0.045537 prot_Q8IZD2 [extracellular] + pmet_HMR_8026 [nucleus] => N6,N6-dimethyl-L-lysine [nucleus] + SAH [nucleus]
   Genes: KMT2E

124. (No4)
   0.045537 prot_O15047 [extracellular] + pmet_HMR_8026 [nucleus] => N6,N6-dimethyl-L-lysine [nucleus] + SAH [nucleus]
   Genes: SETD1A

125. (No5)
   0.045537 prot_O43463 [extracellular] + pmet_HMR_8026 [nucleus] => N6,N6-dimethyl-L-lysine [nucleus] + SAH [nucleus]
   Genes: SUV39H1

126. (No6)
   0.045537 prot_Q8TEK3 [extracellular] + pmet_HMR_8026 [nucleus] => N6,N6-dimethyl-L-lysine [nucleus] + SAH [nucleus]
   Genes: DOT1L

127. (No7)
   0.045537 prot_Q15910 [extracellular] + pmet_HMR_8026 [nucleus] => N6,N6-dimethyl-L-lysine [nucleus] + SAH [nucleus]
   Genes: EZH2

128. (No8)
   0.045537 prot_Q92800 [extracellular] + pmet_HMR_8026 [nucleus] => N6,N6-dimethyl-L-lysine [nucleus] + SAH [nucleus]
   Genes: EZH1

129. (No9)
   0.045537 prot_O96028 [extracellular] + pmet_HMR_8026 [nucleus] => N6,N6-dimethyl-L-lysine [nucleus] + SAH [nucleus]
   Genes: NSD2

130. (No10)
   0.045537 prot_Q4FZB7 [extracellular] + pmet_HMR_8026 [nucleus] => N6,N6-dimethyl-L-lysine [nucleus] + SAH [nucleus]
   Genes: KMT5B

131. (No11)
   0.045537 prot_Q9NR48 [extracellular] + pmet_HMR_8026 [nucleus] => N6,N6-dimethyl-L-lysine [nucleus] + SAH [nucleus]
   Genes: ASH1L

132. (No12)
   0.045537 prot_Q03164 [extracellular] + pmet_HMR_8026 [nucleus] => N6,N6-dimethyl-L-lysine [nucleus] + SAH [nucleus]
   Genes: KMT2A

133. (No13)
   0.045537 prot_Q86Y97 [extracellular] + pmet_HMR_8026 [nucleus] => N6,N6-dimethyl-L-lysine [nucleus] + SAH [nucleus]
   Genes: KMT5C

134. (No14)
   0.045537 prot_Q96T68 [extracellular] + pmet_HMR_8026 [nucleus] => N6,N6-dimethyl-L-lysine [nucleus] + SAH [nucleus]
   Genes: SETDB2

135. (No15)
   0.045537 prot_Q9UPS6 [extracellular] + pmet_HMR_8026 [nucleus] => N6,N6-dimethyl-L-lysine [nucleus] + SAH [nucleus]
   Genes: SETD1B

136. (No16)
   0.045537 prot_Q15047 [extracellular] + pmet_HMR_8026 [nucleus] => N6,N6-dimethyl-L-lysine [nucleus] + SAH [nucleus]
   Genes: SETDB1

137. (No17)
   0.045537 prot_Q8WTS6 [extracellular] + pmet_HMR_8026 [nucleus] => N6,N6-dimethyl-L-lysine [nucleus] + SAH [nucleus]
   Genes: ENSG00000145391

138. (No18)
   0.045537 prot_Q9BZ95 [extracellular] + pmet_HMR_8026 [nucleus] => N6,N6-dimethyl-L-lysine [nucleus] + SAH [nucleus]
   Genes: NSD3

139. (No19)
   0.045537 prot_Q9H5I1 [extracellular] + pmet_HMR_8026 [nucleus] => N6,N6-dimethyl-L-lysine [nucleus] + SAH [nucleus]
   Genes: SUV39H2

140. (No20)
   0.045537 prot_Q96L73 [extracellular] + pmet_HMR_8026 [nucleus] => N6,N6-dimethyl-L-lysine [nucleus] + SAH [nucleus]
   Genes: NSD1

141. (No21)
   2.2011e-08 prot_Q53H47 [extracellular] + pmet_HMR_8026 [nucleus] => N6,N6-dimethyl-L-lysine [nucleus] + SAH [nucleus]
   Genes: SETMAR

142. (No22)
   3.1566e-06 prot_Q9H9B1 [extracellular] + pmet_HMR_8026 [nucleus] => N6,N6-dimethyl-L-lysine [nucleus] + SAH [nucleus]
   Genes: EHMT1

143. (No23)
   0.045537 prot_Q9BYW2 [extracellular] + pmet_HMR_8026 [nucleus] => N6,N6-dimethyl-L-lysine [nucleus] + SAH [nucleus]
   Genes: SETD2

144. (No24)
   3.1566e-06 prot_Q9NQR1 [extracellular] + pmet_HMR_8026 [nucleus] => N6,N6-dimethyl-L-lysine [nucleus] + SAH [nucleus]
   Genes: KMT5A

145. (No25)
   3.1566e-06 prot_Q96KQ7 [extracellular] + pmet_HMR_8026 [nucleus] => N6,N6-dimethyl-L-lysine [nucleus] + SAH [nucleus]
   Genes: EHMT2

146. (No2)
   0.045537 prot_Q8NEZ4 [extracellular] + 0.045537 prot_O14686 [extracellular] + pmet_HMR_8025 [nucleus] => histone-N6-methyl-L-lysine [nucleus] + SAH [nucleus]
   Genes: KMT2C and KMT2D

147. (No3)
   0.045537 prot_Q8IZD2 [extracellular] + pmet_HMR_8025 [nucleus] => histone-N6-methyl-L-lysine [nucleus] + SAH [nucleus]
   Genes: KMT2E

148. (No4)
   0.045537 prot_O15047 [extracellular] + pmet_HMR_8025 [nucleus] => histone-N6-methyl-L-lysine [nucleus] + SAH [nucleus]
   Genes: SETD1A

149. (No5)
   0.045537 prot_O43463 [extracellular] + pmet_HMR_8025 [nucleus] => histone-N6-methyl-L-lysine [nucleus] + SAH [nucleus]
   Genes: SUV39H1

150. (No6)
   0.045537 prot_Q8TEK3 [extracellular] + pmet_HMR_8025 [nucleus] => histone-N6-methyl-L-lysine [nucleus] + SAH [nucleus]
   Genes: DOT1L

151. (No7)
   pmet_HMR_8025 [nucleus] + 0.045537 prot_Q15910 [extracellular] => histone-N6-methyl-L-lysine [nucleus] + SAH [nucleus]
   Genes: EZH2

152. (No8)
   pmet_HMR_8025 [nucleus] + 0.045537 prot_Q92800 [extracellular] => histone-N6-methyl-L-lysine [nucleus] + SAH [nucleus]
   Genes: EZH1

153. (No9)
   0.045537 prot_O96028 [extracellular] + pmet_HMR_8025 [nucleus] => histone-N6-methyl-L-lysine [nucleus] + SAH [nucleus]
   Genes: NSD2

154. (No10)
   0.045537 prot_Q4FZB7 [extracellular] + pmet_HMR_8025 [nucleus] => histone-N6-methyl-L-lysine [nucleus] + SAH [nucleus]
   Genes: KMT5B

155. (No11)
   0.045537 prot_Q9NR48 [extracellular] + pmet_HMR_8025 [nucleus] => histone-N6-methyl-L-lysine [nucleus] + SAH [nucleus]
   Genes: ASH1L

156. (No12)
   0.045537 prot_Q03164 [extracellular] + pmet_HMR_8025 [nucleus] => histone-N6-methyl-L-lysine [nucleus] + SAH [nucleus]
   Genes: KMT2A

157. (No13)
   0.045537 prot_Q86Y97 [extracellular] + pmet_HMR_8025 [nucleus] => histone-N6-methyl-L-lysine [nucleus] + SAH [nucleus]
   Genes: KMT5C

158. (No14)
   0.045537 prot_Q96T68 [extracellular] + pmet_HMR_8025 [nucleus] => histone-N6-methyl-L-lysine [nucleus] + SAH [nucleus]
   Genes: SETDB2

159. (No15)
   0.045537 prot_Q9UPS6 [extracellular] + pmet_HMR_8025 [nucleus] => histone-N6-methyl-L-lysine [nucleus] + SAH [nucleus]
   Genes: SETD1B

160. (No16)
   0.045537 prot_Q15047 [extracellular] + pmet_HMR_8025 [nucleus] => histone-N6-methyl-L-lysine [nucleus] + SAH [nucleus]
   Genes: SETDB1

161. (No17)
   0.045537 prot_Q8WTS6 [extracellular] + pmet_HMR_8025 [nucleus] => histone-N6-methyl-L-lysine [nucleus] + SAH [nucleus]
   Genes: ENSG00000145391

162. (No18)
   0.045537 prot_Q9BZ95 [extracellular] + pmet_HMR_8025 [nucleus] => histone-N6-methyl-L-lysine [nucleus] + SAH [nucleus]
   Genes: NSD3

163. (No19)
   0.045537 prot_Q9H5I1 [extracellular] + pmet_HMR_8025 [nucleus] => histone-N6-methyl-L-lysine [nucleus] + SAH [nucleus]
   Genes: SUV39H2

164. (No20)
   0.045537 prot_Q96L73 [extracellular] + pmet_HMR_8025 [nucleus] => histone-N6-methyl-L-lysine [nucleus] + SAH [nucleus]
   Genes: NSD1

165. (No21)
   2.2011e-08 prot_Q53H47 [extracellular] + pmet_HMR_8025 [nucleus] => histone-N6-methyl-L-lysine [nucleus] + SAH [nucleus]
   Genes: SETMAR

166. (No22)
   3.1566e-06 prot_Q9H9B1 [extracellular] + pmet_HMR_8025 [nucleus] => histone-N6-methyl-L-lysine [nucleus] + SAH [nucleus]
   Genes: EHMT1

167. (No23)
   0.045537 prot_Q9BYW2 [extracellular] + pmet_HMR_8025 [nucleus] => histone-N6-methyl-L-lysine [nucleus] + SAH [nucleus]
   Genes: SETD2

168. (No24)
   3.1566e-06 prot_Q9NQR1 [extracellular] + pmet_HMR_8025 [nucleus] => histone-N6-methyl-L-lysine [nucleus] + SAH [nucleus]
   Genes: KMT5A

169. (No25)
   3.1566e-06 prot_Q96KQ7 [extracellular] + pmet_HMR_8025 [nucleus] => histone-N6-methyl-L-lysine [nucleus] + SAH [nucleus]
   Genes: EHMT2

170. (No1)
   N6,N6,N6-trimethyl-L-lysine [endoplasmic reticulum] + H2O [endoplasmic reticulum] + 6.6454e-07 prot_P61009 [extracellular] + 6.6454e-07 prot_P67812 [extracellular] + 6.6454e-07 prot_Q15005 [extracellular] + 6.6454e-07 prot_Q9BY50 [extracellular] + 6.6454e-07 prot_Q9Y6A9 [extracellular] => H+ [endoplasmic reticulum] + N6,N6,N6-trimethyl-L-lysine [endoplasmic reticulum] + peptide sans lysine [endoplasmic reticulum]
   Genes: SPCS1 and SPCS2 and SPCS3 and SEC11A and SEC11C

171. (No1)
   2-oxoadipate [mitochondria] + CoA [mitochondria] + NAD+ [mitochondria] + 4.8393e-07 prot_P09622 [extracellular] + 4.8393e-07 prot_P36957 [extracellular] + 4.8393e-07 prot_Q02218 [extracellular] => CO2 [mitochondria] + glutaryl-CoA [mitochondria] + NADH [mitochondria]
   Genes: DLD and DLST and OGDH

172. (No1)
   AKG [mitochondria] + H+ [mitochondria] + lysine [mitochondria] + NADPH [mitochondria] + 0.0073877 prot_Q9UDR5 [extracellular] => H2O [mitochondria] + NADP+ [mitochondria] + saccharopine [mitochondria]
   Genes: AASS

173. (arm)
   H2O + NAD+ + saccharopine => pmet_HMR_4667  (mitochondria)
   Genes: AASS or SCCPDH

174. (No1)
   0.0073877 prot_Q9UDR5 [extracellular] + pmet_HMR_4667 [mitochondria] => 2-aminoadipate 6-semialdehyde [mitochondria] + glutamate [mitochondria] + H+ [mitochondria] + NADH [mitochondria]
   Genes: AASS

175. (No1)
   2-aminoadipate 6-semialdehyde [mitochondria] + H2O [mitochondria] + NAD+ [mitochondria] + 7.9365e-05 prot_P49419 [extracellular] => 2 H+ [mitochondria] + L-2-aminoadipate [mitochondria] + NADH [mitochondria]
   Genes: ALDH7A1

176. (reversible) (No1)
   AKG [mitochondria] + L-2-aminoadipate [mitochondria] + 6.3131e-07 prot_Q8N5Z0 [extracellular] => 2-oxoadipate [mitochondria] + glutamate [mitochondria]
   Genes: AADAT

177. (No1)
   2-oxoadipate [mitochondria] + glutamate [mitochondria] + 5.7392e-05 prot_Q8N5Z0 [extracellular] => AKG [mitochondria] + L-2-aminoadipate [mitochondria]
   Genes: AADAT

178. (arm)
   2-oxoadipate + H+ + lipoamide => pmet_HMR_4599  (mitochondria)
   Genes: OGDH or DHTKD1 or OGDHL

179. (No1)
   0.00020281 prot_Q02218 [extracellular] + pmet_HMR_4599 [mitochondria] => CO2 [mitochondria] + S-glutaryldihydrolipoamide [mitochondria]
   Genes: OGDH

180. (No1)
   CoA [mitochondria] + S-glutaryldihydrolipoamide [mitochondria] + 9.4162e-06 prot_P36957 [extracellular] => dihydrolipoamide [mitochondria] + glutaryl-CoA [mitochondria]
   Genes: DLST

181. (No2)
   pmet_HMR_4599 [mitochondria] + 0.00020281 prot_Q96HY7 [extracellular] => CO2 [mitochondria] + S-glutaryldihydrolipoamide [mitochondria]
   Genes: DHTKD1

182. (No3)
   pmet_HMR_4599 [mitochondria] + 3.9739e-06 prot_Q9ULD0 [extracellular] => CO2 [mitochondria] + S-glutaryldihydrolipoamide [mitochondria]
   Genes: OGDHL

183. (No2)
   pmet_HMR_4667 [mitochondria] + 1.5288e-07 prot_Q8NBX0 [extracellular] => 2-aminoadipate 6-semialdehyde [mitochondria] + glutamate [mitochondria] + H+ [mitochondria] + NADH [mitochondria]
   Genes: SCCPDH

184. (No1)
   H2O [mitochondria] + NADP+ [mitochondria] + saccharopine [mitochondria] + 0.0073877 prot_Q9UDR5 [extracellular] => 2-aminoadipate 6-semialdehyde [mitochondria] + glutamate [mitochondria] + H+ [mitochondria] + NADPH [mitochondria]
   Genes: AASS

185. (No1)
   2-aminoadipate 6-semialdehyde [cytosol] + H2O [cytosol] + NAD+ [cytosol] + 7.9365e-05 prot_P49419 [extracellular] => 2 H+ [cytosol] + L-2-aminoadipate [cytosol] + NADH [cytosol]
   Genes: ALDH7A1

186. (No1)
   1-piperideine-6-carboxylate [cytosol] + H+ [cytosol] + H2O [cytosol] + 2.0129e-05 prot_Q6UVY6 [extracellular] => 2-aminoadipate 6-semialdehyde [cytosol]
   Genes: MOXD1

187. (reversible) (No1)
   2-aminoadipate 6-semialdehyde [cytosol] + 2.0129e-05 prot_Q6UVY6 [extracellular] => 1-piperideine-6-carboxylate [cytosol] + H+ [cytosol] + H2O [cytosol]
   Genes: MOXD1

Genes: DLD, DLST, OGDH, AASS, AADAT, DHTKD1, OGDHL, SCCPDH, ALDH7A1, MOXD1, KMT2C, KMT2B, KMT2D, KMT2E, SETD1A, SUV39H1, DOT1L, NSD2, KMT5B, ASH1L, KMT2A, KMT5C, SETDB2, SETD1B, SETDB1, ENSG00000145391, NSD3, SUV39H2, NSD1, SETMAR, EHMT1, SETD2, KMT5A, SMYD3, EHMT2, SPCS1, SPCS2, SPCS3, SEC11A, SEC11C, TMLHE, SHMT2, ALDH9A1, BBOX1, PLOD1, PLOD3, PLOD2, CERCAM, COLGALT1, COLGALT2, EZH2, EZH1

Subsystem: Lysine metabolism